Caffeine metabolism in Bacillus cereus NC7401
Subsystem of AGORA2 Bacillus cereus NC7401, a genome-scale metabolic model of Bacillus cereus NC7401, version 2.01. It holds 4 reactions and 1 gene.

- Water + O2 + Paraxanthine -> 1,7-Dimethyluric acid + Hydrogen peroxide in the cytosol. 1,7-dimethylxanthine:oxygen oxidoreductase, encoded by WP_000939613.1.
- 1-Methylxanthine + Water + O2 -> 1-Methyluric acid + Hydrogen peroxide in the cytosol. 1-methylxanthine:oxygen oxidoreductase, encoded by WP_000939613.1.
- 3,7-Dimethylxanthine + Water + O2 -> 3,7-Dimethyluric acid + Hydrogen peroxide in the cytosol. 3,7-dimethylxanthine:oxygen oxidoreductase, encoded by WP_000939613.1.
- 7-Methylxanthine + Water + O2 -> 7-Methyluric acid + Hydrogen peroxide in the cytosol. 7-methylxanthine:oxygen oxidoreductase, encoded by WP_000939613.1.